Transport, periplasmatic in Escherichia coli KTE40 (part 4 of 6)
Subsystem of AGORA2 Escherichia coli KTE40, a genome-scale metabolic model of Escherichia coli KTE40, version 2.01. It holds 1155 reactions.

- Glycerol 3-phosphate [periplasm] + H+ [periplasm] => Glycerol 3-phosphate [cytosol] + H+ [cytosol]. glycerol-3-phosphate transport in via proton symport irreversible, periplasmatic, no gene assigned.
- glycolate [extracellular space] <=> glycolate [periplasm]. glycolate diffusion extracellular to periplasm, no gene assigned.
- glycolate [periplasm] + H+ [periplasm] <=> glycolate [cytosol] + H+ [cytosol]. glycolate transport via proton symport, reversible, periplasmatic, no gene assigned.
- Gly-Cys [extracellular space] <=> Gly-Cys [periplasm]. Gly-Cys diffusion extracellular to periplasm, no gene assigned.
- ATP [cytosol] + Gly-Cys [periplasm] + H2O [cytosol] => ADP [cytosol] + Gly-Cys [cytosol] + H+ [cytosol] + phosphate [cytosol]. Gly-Cys ABC transporter, periplasmatic, no gene assigned.
- Glycerol [extracellular space] <=> Glycerol [periplasm]. Glycerol diffusion extracellular to periplasm, no gene assigned.
- Glycerol [cytosol] <=> Glycerol [periplasm]. Glycerol Transport via Channel, periplasmatic, no gene assigned.
- Glycyl-L-glutamine [extracellular space] <=> Glycyl-L-glutamine [periplasm]. Glycyl-L-glutamine diffusion extracellular to periplasm, no gene assigned.
- ATP [cytosol] + Glycyl-L-glutamine [periplasm] + H2O [cytosol] => ADP [cytosol] + Glycyl-L-glutamine [cytosol] + H+ [cytosol] + phosphate [cytosol]. Glycyl-L-glutamine transport via ABC system, periplasmatic, no gene assigned.
- Glycyl-L-glutamate [extracellular space] <=> Glycyl-L-glutamate [periplasm]. Glycyl-L-glutamate diffusion extracellular to periplasm, no gene assigned.
- ATP [cytosol] + Glycyl-L-glutamate [periplasm] + H2O [cytosol] => ADP [cytosol] + Glycyl-L-glutamate [cytosol] + H+ [cytosol] + phosphate [cytosol]. Glycyl-L-glutamate transport via ABC system, periplasmatic, no gene assigned.
- Glycylleucine [extracellular space] <=> Glycylleucine [periplasm]. Glycylleucine diffusion extracellular to periplasm, no gene assigned.
- Glycylleucine [periplasm] + H+ [periplasm] => Glycylleucine [cytosol] + H+ [cytosol]. Transport of Glycylleucine by the Apical Pept1 Amino Acid Transporters, periplasmatic, no gene assigned.
- Glycyl-L-methionine [extracellular space] <=> Glycyl-L-methionine [periplasm]. Glycyl-L-methionine diffusion extracellular to periplasm, no gene assigned.
- ATP [cytosol] + Glycyl-L-methionine [periplasm] + H2O [cytosol] => ADP [cytosol] + Glycyl-L-methionine [cytosol] + H+ [cytosol] + phosphate [cytosol]. Glycyl-L-methionine transport via ABC system, periplasmatic, no gene assigned.
- Glycylphenylalanine [extracellular space] <=> Glycylphenylalanine [periplasm]. Glycylphenylalanine diffusion extracellular to periplasm, no gene assigned.
- ATP [cytosol] + Glycylphenylalanine [periplasm] + H2O [cytosol] => ADP [cytosol] + Glycylphenylalanine [cytosol] + H+ [cytosol] + phosphate [cytosol]. Glycyl-L-phenylalanine transport via ABC system, periplasmatic, no gene assigned.
- Glycylproline [extracellular space] <=> Glycylproline [periplasm]. Glycylproline diffusion extracellular to periplasm, no gene assigned.
- ATP [cytosol] + Glycylproline [periplasm] + H2O [cytosol] => ADP [cytosol] + Glycylproline [cytosol] + H+ [cytosol] + phosphate [cytosol]. Glycyl-L-proline transport via ABC system, periplasmatic, no gene assigned.
- Glycyl-L-tyrosine [extracellular space] <=> Glycyl-L-tyrosine [periplasm]. Glycyl-L-tyrosine diffusion extracellular to periplasm, no gene assigned.
- ATP [cytosol] + Glycyl-L-tyrosine [periplasm] + H2O [cytosol] => ADP [cytosol] + Glycyl-L-tyrosine [cytosol] + H+ [cytosol] + phosphate [cytosol]. Glycyl-L-tyrosine transport via ABC system, periplasmatic, no gene assigned.
- Glycine [extracellular space] <=> Glycine [periplasm]. Glycine diffusion extracellular to periplasm, no gene assigned.
- Glycine [periplasm] + H+ [periplasm] <=> Glycine [cytosol] + H+ [cytosol]. Glycine Reversible Transport via Proton Symport, periplasmatic, no gene assigned.
- Gemfibrozil 1-O-Beta-Glucuronide [extracellular space] <=> Gemfibrozil 1-O-Beta-Glucuronide [periplasm]. Gemfibrozil 1-O-Beta-Glucuronide diffusion extracellular to periplasm, no gene assigned.
- Gemfibrozil 1-O-Beta-Glucuronide [periplasm] + H+ [periplasm] => Gemfibrozil 1-O-Beta-Glucuronide [cytosol] + H+ [cytosol]. Glucuronate transport in via proton symport Gemfibrozil 1-O-Beta-Glucuronide, periplasmatic, no gene assigned.
- M3 Glucuronide [extracellular space] <=> M3 Glucuronide [periplasm]. M3 Glucuronide diffusion extracellular to periplasm, no gene assigned.
- M3 Glucuronide [periplasm] + H+ [periplasm] => M3 Glucuronide [cytosol] + H+ [cytosol]. Glucuronate transport in via proton symport M3 Glucuronide, periplasmatic, no gene assigned.
- Gemfibrozil M3 (Benzoic Acid Metabolite) [cytosol] => Gemfibrozil M3 (Benzoic Acid Metabolite) [periplasm]. beta-glucuronidase reaction product export Gemfibrozil M3 (Benzoic Acid Metabolite), periplasmatic, no gene assigned.
- Gemfibrozil M3 (Benzoic Acid Metabolite) [extracellular space] <=> Gemfibrozil M3 (Benzoic Acid Metabolite) [periplasm]. Gemfibrozil M3 (Benzoic Acid Metabolite) diffusion extracellular to periplasm, no gene assigned.
- M2 Glucuronide [extracellular space] <=> M2 Glucuronide [periplasm]. M2 Glucuronide diffusion extracellular to periplasm, no gene assigned.
- M2 Glucuronide [periplasm] + H+ [periplasm] => M2 Glucuronide [cytosol] + H+ [cytosol]. Glucuronate transport in via proton symport M2 Glucuronide, periplasmatic, no gene assigned.
- Gemfibrozil M2 (Benzyl Alcohol Metabolite) [cytosol] => Gemfibrozil M2 (Benzyl Alcohol Metabolite) [periplasm]. beta-glucuronidase reaction product export Gemfibrozil M2 (Benzyl Alcohol Metabolite), periplasmatic, no gene assigned.
- Gemfibrozil M2 (Benzyl Alcohol Metabolite) [extracellular space] <=> Gemfibrozil M2 (Benzyl Alcohol Metabolite) [periplasm]. Gemfibrozil M2 (Benzyl Alcohol Metabolite) diffusion extracellular to periplasm, no gene assigned.
- M1 Glucuronide [extracellular space] <=> M1 Glucuronide [periplasm]. M1 Glucuronide diffusion extracellular to periplasm, no gene assigned.
- M1 Glucuronide [periplasm] + H+ [periplasm] => M1 Glucuronide [cytosol] + H+ [cytosol]. Glucuronate transport in via proton symport M1 Glucuronide, periplasmatic, no gene assigned.
- Gemfibrozil M1 (4-Ring Hydroxylated Metabolite) [cytosol] => Gemfibrozil M1 (4-Ring Hydroxylated Metabolite) [periplasm]. beta-glucuronidase reaction product export Gemfibrozil M1 (4-Ring Hydroxylated Metabolite), periplasmatic, no gene assigned.
- Gemfibrozil M1 (4-Ring Hydroxylated Metabolite) [extracellular space] <=> Gemfibrozil M1 (4-Ring Hydroxylated Metabolite) [periplasm]. Gemfibrozil M1 (4-Ring Hydroxylated Metabolite) diffusion extracellular to periplasm, no gene assigned.
- Gemfibrozil [cytosol] => Gemfibrozil [periplasm]. beta-glucuronidase reaction product export Gemfibrozil, periplasmatic, no gene assigned.
- Gemfibrozil [extracellular space] <=> Gemfibrozil [periplasm]. Gemfibrozil diffusion extracellular to periplasm, no gene assigned.
- Guanosine [extracellular space] <=> Guanosine [periplasm]. Guanosine diffusion extracellular to periplasm, no gene assigned.
- Guanosine [periplasm] + H+ [periplasm] <=> Guanosine [cytosol] + H+ [cytosol]. Guanosine Transport in via Proton Symport Reversible, periplasmatic, no gene assigned.
- glucuronide-thiomethyl-acetaminophen conjugate [extracellular space] <=> glucuronide-thiomethyl-acetaminophen conjugate [periplasm]. glucuronide-thiomethyl-acetaminophen conjugate diffusion extracellular to periplasm, no gene assigned.
- glucuronide-thiomethyl-acetaminophen conjugate [periplasm] + H+ [periplasm] => glucuronide-thiomethyl-acetaminophen conjugate [cytosol] + H+ [cytosol]. Glucuronate transport in via proton symport glucuronide-thiomethyl-acetaminophen conjugate, periplasmatic, no gene assigned.
- H2O [extracellular space] <=> H2O [periplasm]. Water diffusion extracellular to periplasm, no gene assigned.
- H2O [periplasm] <=> H2O [cytosol]. H2O Transport via Diffusion, periplasmatic, no gene assigned.
- Hydrogen [cytosol] <=> Hydrogen [periplasm]. hydrogen transport, periplasmatic, no gene assigned.
- Hydrogen [extracellular space] <=> Hydrogen [periplasm]. Hydrogen diffusion extracellular to periplasm, no gene assigned.
- Hexadecanoate (n-C16:0) [extracellular space] <=> Hexadecanoate (n-C16:0) [periplasm]. Hexadecanoate (n-C16:0) diffusion extracellular to periplasm, no gene assigned.
- H+ [periplasm] + Hexadecanoate (n-C16:0) [periplasm] => H+ [cytosol] + Hexadecanoate (n-C16:0) [cytosol]. Hexadecanoate transport via proton symport, periplasmatic, no gene assigned.
- hexanesulfonate [extracellular space] <=> hexanesulfonate [periplasm]. hexanesulfonate diffusion extracellular to periplasm, no gene assigned.
- ATP [cytosol] + H2O [cytosol] + hexanesulfonate [periplasm] => ADP [cytosol] + H+ [cytosol] + hexanesulfonate [cytosol] + phosphate [cytosol]. hexanesulfonate transport via ABC system, periplasmatic, no gene assigned.
- ATP [cytosol] + H2O [cytosol] + Hg2+ [cytosol] => ADP [cytosol] + H+ [cytosol] + Hg2+ [periplasm] + phosphate [cytosol]. Mercury (Hg+2) ABC transporter, periplasmatic, no gene assigned.
- Hg2+ [extracellular space] <=> Hg2+ [periplasm]. Hg2+ diffusion extracellular to periplasm, no gene assigned.
- L-histidine [extracellular space] <=> L-histidine [periplasm]. L-histidine diffusion extracellular to periplasm, no gene assigned.
- L-histidine [cytosol] <=> L-histidine [periplasm]. Transport of L-Histidine by Y+ Transporter, periplasmatic, no gene assigned.
- ATP [cytosol] + H2O [cytosol] + L-histidine [periplasm] => ADP [cytosol] + H+ [cytosol] + L-histidine [cytosol] + phosphate [cytosol]. L-histidine transport via ABC system, periplasmatic (EC 3.6.3.21), no gene assigned.
- H+ [periplasm] + L-histidine [periplasm] => H+ [cytosol] + L-histidine [cytosol]. L histidine transport in via proton symport, periplasmatic, no gene assigned.
- Hesperetin 3,7-Diglucuronide [extracellular space] <=> Hesperetin 3,7-Diglucuronide [periplasm]. Hesperetin 3,7-Diglucuronide diffusion extracellular to periplasm, no gene assigned.
- H+ [periplasm] + Hesperetin 3,7-Diglucuronide [periplasm] => H+ [cytosol] + Hesperetin 3,7-Diglucuronide [cytosol]. Glucuronate transport in via proton symport Hesperetin 3 7-Diglucuronide, periplasmatic, no gene assigned.
- Hesperetin 3-O-Glucuronide 7-Sulfate [extracellular space] <=> Hesperetin 3-O-Glucuronide 7-Sulfate [periplasm]. Hesperetin 3-O-Glucuronide 7-Sulfate diffusion extracellular to periplasm, no gene assigned.
- H+ [periplasm] + Hesperetin 3-O-Glucuronide 7-Sulfate [periplasm] => H+ [cytosol] + Hesperetin 3-O-Glucuronide 7-Sulfate [cytosol]. Glucuronate transport in via proton symport Hesperetin 3-O-Glucuronide 7-Sulfate, periplasmatic, no gene assigned.
- Hesperetin 3-O-Glucuronide (Aglycone Of Hesperidin) [extracellular space] <=> Hesperetin 3-O-Glucuronide (Aglycone Of Hesperidin) [periplasm]. Hesperetin 3-O-Glucuronide (Aglycone Of Hesperidin) diffusion extracellular to periplasm, no gene assigned.
- H+ [periplasm] + Hesperetin 3-O-Glucuronide (Aglycone Of Hesperidin) [periplasm] => H+ [cytosol] + Hesperetin 3-O-Glucuronide (Aglycone Of Hesperidin) [cytosol]. Glucuronate transport in via proton symport Hesperetin 3-O-Glucuronide (Aglycone Of Hesperidin), periplasmatic, no gene assigned.
- Hesperetin 3-O-Glucuronide (Aglycone Of Hesperidin) [cytosol] => Hesperetin 3-O-Glucuronide (Aglycone Of Hesperidin) [periplasm]. beta-glucuronidase reaction product export Hesperetin 3-O-Glucuronide (Aglycone Of Hesperidin), periplasmatic, no gene assigned.
- Hesperetin 3-O-Sulfate [cytosol] => Hesperetin 3-O-Sulfate [periplasm]. beta-glucuronidase reaction product export Hesperetin 3-O-Sulfate, periplasmatic, no gene assigned.
- Hesperetin 3-O-Sulfate [extracellular space] <=> Hesperetin 3-O-Sulfate [periplasm]. Hesperetin 3-O-Sulfate diffusion extracellular to periplasm, no gene assigned.
- Hesperetin 7-O-Glucuronide 3-Sulfate [extracellular space] <=> Hesperetin 7-O-Glucuronide 3-Sulfate [periplasm]. Hesperetin 7-O-Glucuronide 3-Sulfate diffusion extracellular to periplasm, no gene assigned.
- H+ [periplasm] + Hesperetin 7-O-Glucuronide 3-Sulfate [periplasm] => H+ [cytosol] + Hesperetin 7-O-Glucuronide 3-Sulfate [cytosol]. Glucuronate transport in via proton symport Hesperetin 7-O-Glucuronide 3-Sulfate, periplasmatic, no gene assigned.
- Hesperetin 7-O-Glucuronide (Aglycone Of Hesperidin) [extracellular space] <=> Hesperetin 7-O-Glucuronide (Aglycone Of Hesperidin) [periplasm]. Hesperetin 7-O-Glucuronide (Aglycone Of Hesperidin) diffusion extracellular to periplasm, no gene assigned.
- H+ [periplasm] + Hesperetin 7-O-Glucuronide (Aglycone Of Hesperidin) [periplasm] => H+ [cytosol] + Hesperetin 7-O-Glucuronide (Aglycone Of Hesperidin) [cytosol]. Glucuronate transport in via proton symport Hesperetin 7-O-Glucuronide (Aglycone Of Hesperidin), periplasmatic, no gene assigned.
- Hesperetin 7-O-Glucuronide (Aglycone Of Hesperidin) [cytosol] => Hesperetin 7-O-Glucuronide (Aglycone Of Hesperidin) [periplasm]. beta-glucuronidase reaction product export Hesperetin 7-O-Glucuronide (Aglycone Of Hesperidin), periplasmatic, no gene assigned.
- Hesperetin 7-O-Sulfate [cytosol] => Hesperetin 7-O-Sulfate [periplasm]. beta-glucuronidase reaction product export Hesperetin 7-O-Sulfate, periplasmatic, no gene assigned.
- Hesperetin 7-O-Sulfate [extracellular space] <=> Hesperetin 7-O-Sulfate [periplasm]. Hesperetin 7-O-Sulfate diffusion extracellular to periplasm, no gene assigned.
- Hesperetin [cytosol] => Hesperetin [periplasm]. beta-glucuronidase reaction product export Hesperetin, periplasmatic, no gene assigned.
- Hesperetin [extracellular space] <=> Hesperetin [periplasm]. Hesperetin diffusion extracellular to periplasm, no gene assigned.
- Hypoxanthine [extracellular space] <=> Hypoxanthine [periplasm]. Hypoxanthine diffusion extracellular to periplasm, no gene assigned.
- Hypoxanthine [periplasm] => Hypoxanthine [cytosol]. Hypoxanthine transport irreversible, periplasmatic, no gene assigned.
- H+ [extracellular space] <=> H+ [periplasm]. proton diffusion extracellular to periplasm, no gene assigned.
- ibuprofen acyl glucuronide [extracellular space] <=> ibuprofen acyl glucuronide [periplasm]. ibuprofen acyl glucuronide diffusion extracellular to periplasm, no gene assigned.
- H+ [periplasm] + ibuprofen acyl glucuronide [periplasm] => H+ [cytosol] + ibuprofen acyl glucuronide [cytosol]. Glucuronate transport in via proton symport ibuprofen acyl glucuronide, periplasmatic, no gene assigned.
- ibuprofen-S [cytosol] => ibuprofen-S [periplasm]. beta-glucuronidase reaction product export ibuprofen-S, periplasmatic, no gene assigned.
- ibuprofen-S [extracellular space] <=> ibuprofen-S [periplasm]. ibuprofen-S diffusion extracellular to periplasm, no gene assigned.
- L-Idonate [extracellular space] <=> L-Idonate [periplasm]. L-Idonate diffusion extracellular to periplasm, no gene assigned.
- H+ [periplasm] + L-Idonate [periplasm] <=> H+ [cytosol] + L-Idonate [cytosol]. L-idonate transport via proton symport, reversible, periplasmatic (EC 3.6.3), no gene assigned.
- L-isoleucine [extracellular space] <=> L-isoleucine [periplasm]. L-isoleucine diffusion extracellular to periplasm, no gene assigned.
- ATP [cytosol] + H2O [cytosol] + L-isoleucine [periplasm] => ADP [cytosol] + H+ [cytosol] + L-isoleucine [cytosol] + phosphate [cytosol]. L-isoleucine transport via ABC system, periplasmatic, no gene assigned.
- H+ [periplasm] + L-isoleucine [periplasm] <=> H+ [cytosol] + L-isoleucine [cytosol]. L-isoleucine reversible transport via proton symport, periplasmatic, no gene assigned.
- Indomethacin Glucuronide [extracellular space] <=> Indomethacin Glucuronide [periplasm]. Indomethacin Glucuronide diffusion extracellular to periplasm, no gene assigned.
- H+ [periplasm] + Indomethacin Glucuronide [periplasm] => H+ [cytosol] + Indomethacin Glucuronide [cytosol]. Glucuronate transport in via proton symport Indomethacin Glucuronide, periplasmatic, no gene assigned.
- Indomethacin [cytosol] => Indomethacin [periplasm]. beta-glucuronidase reaction product export Indomethacin, periplasmatic, no gene assigned.
- Indomethacin [extracellular space] <=> Indomethacin [periplasm]. Indomethacin diffusion extracellular to periplasm, no gene assigned.
- indole-3-acetate [extracellular space] <=> indole-3-acetate [periplasm]. indole-3-acetate diffusion extracellular to periplasm, no gene assigned.
- H+ [periplasm] + indole-3-acetate [periplasm] <=> H+ [cytosol] + indole-3-acetate [cytosol]. Indole-3-acetate transport in via proton symport reversible, periplasmatic, no gene assigned.
- Indole [extracellular space] <=> Indole [periplasm]. Indole diffusion extracellular to periplasm, no gene assigned.
- H+ [periplasm] + Indole [periplasm] <=> H+ [cytosol] + Indole [cytosol]. Indole transport via proton symport, reversible, periplasmatic, no gene assigned.
- Inosine [extracellular space] <=> Inosine [periplasm]. Inosine diffusion extracellular to periplasm, no gene assigned.
- H+ [periplasm] + Inosine [periplasm] <=> H+ [cytosol] + Inosine [cytosol]. Inosine Transport in via Proton Symport, Reversible, periplasmatic, no gene assigned.
- Indanyl Glucuronide M1 [extracellular space] <=> Indanyl Glucuronide M1 [periplasm]. Indanyl Glucuronide M1 diffusion extracellular to periplasm, no gene assigned.
- H+ [periplasm] + Indanyl Glucuronide M1 [periplasm] => H+ [cytosol] + Indanyl Glucuronide M1 [cytosol]. Glucuronate transport in via proton symport Indanyl Glucuronide M1, periplasmatic, no gene assigned.
- Indinavir [cytosol] => Indinavir [periplasm]. beta-glucuronidase reaction product export Indinavir, periplasmatic, no gene assigned.
- Indinavir [extracellular space] <=> Indinavir [periplasm]. Indinavir diffusion extracellular to periplasm, no gene assigned.
- Isethionic acid [extracellular space] <=> Isethionic acid [periplasm]. Isethionic acid diffusion extracellular to periplasm, no gene assigned.
- ATP [cytosol] + H2O [cytosol] + Isethionic acid [periplasm] => ADP [cytosol] + H+ [cytosol] + Isethionic acid [cytosol] + phosphate [cytosol]. isethionate transport via ABC system, periplasmatic, no gene assigned.
- Isoniazid [extracellular space] <=> Isoniazid [periplasm]. Isoniazid diffusion extracellular to periplasm, no gene assigned.
- Isoniazid [periplasm] <=> Isoniazid [cytosol]. Isoniazid permease, periplasmatic, no gene assigned.
- Isosorbide 5-Mononitrate 2-Beta-D-Glucuronide [extracellular space] <=> Isosorbide 5-Mononitrate 2-Beta-D-Glucuronide [periplasm]. Isosorbide 5-Mononitrate 2-Beta-D-Glucuronide diffusion extracellular to periplasm, no gene assigned.
- H+ [periplasm] + Isosorbide 5-Mononitrate 2-Beta-D-Glucuronide [periplasm] => H+ [cytosol] + Isosorbide 5-Mononitrate 2-Beta-D-Glucuronide [cytosol]. Glucuronate transport in via proton symport Isosorbide 5-Mononitrate 2-Beta-D-Glucuronide, periplasmatic, no gene assigned.
- Isosorbide 5-Mononitrate [cytosol] => Isosorbide 5-Mononitrate [periplasm]. beta-glucuronidase reaction product export Isosorbide 5-Mononitrate, periplasmatic, no gene assigned.
- Isosorbide 5-Mononitrate [extracellular space] <=> Isosorbide 5-Mononitrate [periplasm]. Isosorbide 5-Mononitrate  diffusion extracellular to periplasm, no gene assigned.
- Ketoprofen Glucuronide [extracellular space] <=> Ketoprofen Glucuronide [periplasm]. Ketoprofen Glucuronide diffusion extracellular to periplasm, no gene assigned.
- H+ [periplasm] + Ketoprofen Glucuronide [periplasm] => H+ [cytosol] + Ketoprofen Glucuronide [cytosol]. Glucuronate transport in via proton symport Ketoprofen Glucuronide, periplasmatic, no gene assigned.
- Ketoprofen (2-(3-Benzoylphenyl)Propionic Acid) [cytosol] => Ketoprofen (2-(3-Benzoylphenyl)Propionic Acid) [periplasm]. beta-glucuronidase reaction product export Ketoprofen (2-(3-Benzoylphenyl)Propionic Acid), periplasmatic, no gene assigned.
- Ketoprofen (2-(3-Benzoylphenyl)Propionic Acid) [extracellular space] <=> Ketoprofen (2-(3-Benzoylphenyl)Propionic Acid) [periplasm]. Ketoprofen (2-(3-Benzoylphenyl)Propionic Acid) diffusion extracellular to periplasm, no gene assigned.
- potassium [extracellular space] <=> potassium [periplasm]. potassium diffusion extracellular to periplasm, no gene assigned.
- potassium [periplasm] <=> potassium [cytosol]. potassium transport via uniport reversible (facilitated diffusion), periplasmatic, no gene assigned.
- H+ [periplasm] + potassium [cytosol] => H+ [cytosol] + potassium [periplasm]. potassium proton antiporter irreversible, periplasmatic, no gene assigned.
- Lactulose [extracellular space] <=> Lactulose [periplasm]. Lactulose diffusion extracellular to periplasm, no gene assigned.
- H+ [periplasm] + Lactulose [periplasm] <=> H+ [cytosol] + Lactulose [cytosol]. Lactulose transport via proton symport, periplasmatic, no gene assigned.
- D-lactate [extracellular space] <=> D-lactate [periplasm]. D-lactate diffusion extracellular to periplasm, no gene assigned.
- H+ [periplasm] + D-lactate [periplasm] <=> H+ [cytosol] + D-lactate [cytosol]. D-Lactate Transport via Proton Symport, periplasmatic, no gene assigned.
- L-lactate [extracellular space] <=> L-lactate [periplasm]. L-lactate diffusion extracellular to periplasm, no gene assigned.
- H+ [periplasm] + L-lactate [periplasm] <=> H+ [cytosol] + L-lactate [cytosol]. L-Lactate Reversible Transport via Proton Symport, periplasmatic, no gene assigned.
- Lactose [extracellular space] <=> Lactose [periplasm]. Lactose diffusion extracellular to periplasm, no gene assigned.
- ATP [cytosol] + H2O [cytosol] + Lactose [periplasm] => ADP [cytosol] + H+ [cytosol] + Lactose [cytosol] + phosphate [cytosol]. lactose transport via ABC system (import), periplasmatic, no gene assigned.
- H+ [periplasm] + Lactose [periplasm] <=> H+ [cytosol] + Lactose [cytosol]. Lactose transport via proton symport, periplasmatic, no gene assigned.
- L-cysteate(1-) [extracellular space] <=> L-cysteate(1-) [periplasm]. L-cysteate(1-) diffusion extracellular to periplasm, no gene assigned.
- L-cysteate(1-) [periplasm] + ATP [cytosol] + H2O [cytosol] => L-cysteate(1-) [cytosol] + ADP [cytosol] + H+ [cytosol] + phosphate [cytosol]. L-cysteate transport via ABC system, periplasmatic, no gene assigned.
- L-leucine [extracellular space] <=> L-leucine [periplasm]. L-leucine diffusion extracellular to periplasm, no gene assigned.
- ATP [cytosol] + H2O [cytosol] + L-leucine [periplasm] => ADP [cytosol] + H+ [cytosol] + L-leucine [cytosol] + phosphate [cytosol]. L-leucine transport via ABC system, periplasmatic, no gene assigned.
- H+ [periplasm] + L-leucine [periplasm] <=> H+ [cytosol] + L-leucine [cytosol]. L-leucine reversible transport via proton symport, periplasmatic, no gene assigned.
- Losartan-E3174/ losartan-M6 [cytosol] => Losartan-E3174/ losartan-M6 [periplasm]. beta-glucuronidase reaction product export Losartan-E3174/ losartan-M6, periplasmatic, no gene assigned.
- Losartan-E3174/ losartan-M6 [extracellular space] <=> Losartan-E3174/ losartan-M6 [periplasm]. Losartan-E3174/ losartan-M6 diffusion extracellular to periplasm, no gene assigned.
- Losartan-N1-glucuronide [extracellular space] <=> Losartan-N1-glucuronide [periplasm]. Losartan-N1-glucuronide diffusion extracellular to periplasm, no gene assigned.
- H+ [periplasm] + Losartan-N1-glucuronide [periplasm] => H+ [cytosol] + Losartan-N1-glucuronide [cytosol]. Glucuronate transport in via proton symport Losartan-N1-glucuronide, periplasmatic, no gene assigned.
- Losartan-M4 (glucuronide derivative) [extracellular space] <=> Losartan-M4 (glucuronide derivative) [periplasm]. Losartan-M4 (glucuronide derivative) diffusion extracellular to periplasm, no gene assigned.
- H+ [periplasm] + Losartan-M4 (glucuronide derivative) [periplasm] => H+ [cytosol] + Losartan-M4 (glucuronide derivative) [cytosol]. Glucuronate transport in via proton symport Losartan-M4 (glucuronide derivative), periplasmatic, no gene assigned.
- Losartan-N2-glucuronide / Losartan-M7 [extracellular space] <=> Losartan-N2-glucuronide / Losartan-M7 [periplasm]. Losartan-N2-glucuronide / Losartan-M7 diffusion extracellular to periplasm, no gene assigned.
- H+ [periplasm] + Losartan-N2-glucuronide / Losartan-M7 [periplasm] => H+ [cytosol] + Losartan-N2-glucuronide / Losartan-M7 [cytosol]. Glucuronate transport in via proton symport Losartan-N2-glucuronide / Losartan-M7, periplasmatic, no gene assigned.
- Losartan [cytosol] => Losartan [periplasm]. beta-glucuronidase reaction product export Losartan, periplasmatic, no gene assigned.
- Losartan [extracellular space] <=> Losartan [periplasm]. Losartan diffusion extracellular to periplasm, no gene assigned.
- L-lysine [extracellular space] <=> L-lysine [periplasm]. L-lysine diffusion extracellular to periplasm, no gene assigned.
- H+ [periplasm] + L-lysine [periplasm] <=> H+ [cytosol] + L-lysine [cytosol]. L-lysine reversible transport via proton symport, periplasmatic, no gene assigned.
- H+ [periplasm] + L-lysine [cytosol] => H+ [cytosol] + L-lysine [periplasm]. L-lysine transport out via proton antiport (cytoplasm to extracellular), periplasmatic, no gene assigned.
- Glycodeoxycholic Acid [extracellular space] <=> Glycodeoxycholic Acid [periplasm]. Glycodeoxycholic Acid diffusion extracellular to periplasm, no gene assigned.
- Maltohexaose [extracellular space] <=> Maltohexaose [periplasm]. Maltohexaose diffusion extracellular to periplasm, no gene assigned.
- ATP [cytosol] + H2O [cytosol] + Maltohexaose [periplasm] => ADP [cytosol] + H+ [cytosol] + Maltohexaose [cytosol] + phosphate [cytosol]. maltohexaose transport via ABC system, periplasmatic, no gene assigned.
- maltotriose [extracellular space] <=> maltotriose [periplasm]. maltotriose diffusion extracellular to periplasm, no gene assigned.
- ATP [cytosol] + H2O [cytosol] + maltotriose [periplasm] => ADP [cytosol] + H+ [cytosol] + maltotriose [cytosol] + phosphate [cytosol]. Maltotriose transport via ABC system, periplasmatic (EC 3.6.3), no gene assigned.
- Maltose [extracellular space] <=> Maltose [periplasm]. Maltose diffusion extracellular to periplasm, no gene assigned.
- ATP [cytosol] + H2O [cytosol] + Maltose [periplasm] => ADP [cytosol] + H+ [cytosol] + Maltose [cytosol] + phosphate [cytosol]. maltose transport via ABC system, periplasmatic (EC 3.6.3.19), no gene assigned.
- Maltose [periplasm] + Phosphoenolpyruvate [cytosol] => Maltose 6-phosphate [cytosol] + Pyruvate [cytosol]. maltose transport via PEP:Pyr PTS, periplasmatic, no gene assigned.
- L-malate [extracellular space] <=> L-malate [periplasm]. (S)-malate(2-) diffusion extracellular to periplasm, no gene assigned.
- 2 H+ [periplasm] + L-malate [periplasm] => 2 H+ [cytosol] + L-malate [cytosol]. Malate transport via proton symport (2 H), periplasmatic, no gene assigned.
- H+ [periplasm] + L-malate [periplasm] <=> H+ [cytosol] + L-malate [cytosol]. L-malate reversible transport via proton symport, periplasmatic, no gene assigned.
- D-Mannose 6-phosphate [extracellular space] <=> D-Mannose 6-phosphate [periplasm]. D-Mannose 6-phosphate diffusion extracellular to periplasm, no gene assigned.
- D-Mannose 6-phosphate [periplasm] + 2 phosphate [cytosol] => D-Mannose 6-phosphate [cytosol] + 2 phosphate [periplasm]. Mannose-6-phosphate transport via phosphate antiport, periplasmatic, no gene assigned.
- mannotriose (beta-1,4) [extracellular space] <=> mannotriose (beta-1,4) [periplasm]. mannotriose (beta-1,4) diffusion extracellular to periplasm, no gene assigned.
- ATP [cytosol] + H2O [cytosol] + mannotriose (beta-1,4) [periplasm] => ADP [cytosol] + H+ [cytosol] + mannotriose (beta-1,4) [cytosol] + phosphate [cytosol]. mannotriose transport via ABC transporter, periplasmatic, no gene assigned.
- D-Mannose [extracellular space] <=> D-Mannose [periplasm]. D-Mannose diffusion extracellular to periplasm, no gene assigned.
- ATP [cytosol] + H2O [cytosol] + D-Mannose [periplasm] => ADP [cytosol] + H+ [cytosol] + D-Mannose [cytosol] + phosphate [cytosol]. mannose transport via ABC transporter, periplasmatic, no gene assigned.
- D-Mannose [periplasm] + Phosphoenolpyruvate [cytosol] => D-Mannose 6-phosphate [cytosol] + Pyruvate [cytosol]. D-mannose transport via PEP:Pyr PTS, periplasmatic, no gene assigned.
- Midazolam-Glucuronide [extracellular space] <=> Midazolam-Glucuronide [periplasm]. Midazolam-Glucuronide diffusion extracellular to periplasm, no gene assigned.
- H+ [periplasm] + Midazolam-Glucuronide [periplasm] => H+ [cytosol] + Midazolam-Glucuronide [cytosol]. Glucuronate transport in via proton symport Midazolam-glucuronide, periplasmatic, no gene assigned.
- Midazolam Glucuronide [extracellular space] <=> Midazolam Glucuronide [periplasm]. Midazolam Glucuronide diffusion extracellular to periplasm, no gene assigned.
- H+ [periplasm] + Midazolam Glucuronide [periplasm] => H+ [cytosol] + Midazolam Glucuronide [cytosol]. Glucuronate transport in via proton symport Midazolam Glucuronide, periplasmatic, no gene assigned.
- Midazolam [cytosol] => Midazolam [periplasm]. beta-glucuronidase reaction product export Midazolam, periplasmatic, no gene assigned.
- Midazolam [extracellular space] <=> Midazolam [periplasm]. Midazolam diffusion extracellular to periplasm, no gene assigned.
- Melibiose [extracellular space] <=> Melibiose [periplasm]. Melibiose diffusion extracellular to periplasm, no gene assigned.
- H+ [periplasm] + Melibiose [periplasm] <=> H+ [cytosol] + Melibiose [cytosol]. Melibiose transport in via symport, reversible, periplasmatic, no gene assigned.
- methanol [extracellular space] <=> methanol [periplasm]. methanol diffusion extracellular to periplasm, no gene assigned.
- methanol [periplasm] <=> methanol [cytosol]. Methanol Diffusion, periplasmatic, no gene assigned.
- L-methionyl-L-alanine [extracellular space] <=> L-methionyl-L-alanine [periplasm]. L-methionyl-L-alanine diffusion extracellular to periplasm, no gene assigned.
- ATP [cytosol] + H2O [cytosol] + L-methionyl-L-alanine [periplasm] => ADP [cytosol] + H+ [cytosol] + L-methionyl-L-alanine [cytosol] + phosphate [cytosol]. L-methionyl-L-alanine transport via ABC system, periplasmatic, no gene assigned.
- L-methionine-R-sulfoxide [extracellular space] <=> L-methionine-R-sulfoxide [periplasm]. L-methionine-R-sulfoxide diffusion extracellular to periplasm, no gene assigned.
- ATP [cytosol] + H2O [cytosol] + L-methionine-R-sulfoxide [periplasm] => ADP [cytosol] + H+ [cytosol] + L-methionine-R-sulfoxide [cytosol] + phosphate [cytosol]. L-methionine R-oxide transport via ABC system, periplasmatic, no gene assigned.
- L-Methionine Sulfoxide [extracellular space] <=> L-Methionine Sulfoxide [periplasm]. L-Methionine Sulfoxide diffusion extracellular to periplasm, no gene assigned.
- ATP [cytosol] + H2O [cytosol] + L-Methionine Sulfoxide [periplasm] => ADP [cytosol] + H+ [cytosol] + L-Methionine Sulfoxide [cytosol] + phosphate [cytosol]. L-methionine S-oxide transport via ABC system, periplasmatic, no gene assigned.
- D-Methionine [extracellular space] <=> D-Methionine [periplasm]. D-Methionine diffusion extracellular to periplasm, no gene assigned.
- ATP [cytosol] + H2O [cytosol] + D-Methionine [periplasm] => ADP [cytosol] + H+ [cytosol] + D-Methionine [cytosol] + phosphate [cytosol]. D-methionine transport via ABC system, periplasmatic, no gene assigned.
- L-methionine [extracellular space] <=> L-methionine [periplasm]. L-methionine diffusion extracellular to periplasm, no gene assigned.
- ATP [cytosol] + H2O [cytosol] + L-methionine [periplasm] => ADP [cytosol] + H+ [cytosol] + L-methionine [cytosol] + phosphate [cytosol]. L-methionine transport via ABC system, periplasmatic, no gene assigned.
- magnesium [extracellular space] <=> magnesium [periplasm]. magnesium diffusion extracellular to periplasm, no gene assigned.
- ATP [cytosol] + H2O [cytosol] + magnesium [periplasm] => ADP [cytosol] + H+ [cytosol] + magnesium [cytosol] + phosphate [cytosol]. magnesium transport via ABC system, periplasmatic, no gene assigned.
- magnesium [cytosol] <=> magnesium [periplasm]. magnesium transport in/out via permease (no H+), periplasmatic, no gene assigned.
- Misonidazole Glucuronide [extracellular space] <=> Misonidazole Glucuronide [periplasm]. Misonidazole Glucuronide diffusion extracellular to periplasm, no gene assigned.
- H+ [periplasm] + Misonidazole Glucuronide [periplasm] => H+ [cytosol] + Misonidazole Glucuronide [cytosol]. Glucuronate transport in via proton symport Misonidazole Glucuronide, periplasmatic, no gene assigned.
- Misonidazole [cytosol] => Misonidazole [periplasm]. beta-glucuronidase reaction product export Misonidazole, periplasmatic, no gene assigned.
- Misonidazole [extracellular space] <=> Misonidazole [periplasm]. Misonidazole diffusion extracellular to periplasm, no gene assigned.
- Menaquinone 8 [cytosol] <=> Menaquinone 8 [periplasm]. Menaquinone Secretion/ Uptake (Menaquinone 8), periplasmatic, no gene assigned.
- Menaquinone 8 [extracellular space] <=> Menaquinone 8 [periplasm]. Menaquinone 8 diffusion extracellular to periplasm, no gene assigned.
- Mn2+ [extracellular space] <=> Mn2+ [periplasm]. Mn2+ diffusion extracellular to periplasm, no gene assigned.
- H+ [periplasm] + Mn2+ [periplasm] => H+ [cytosol] + Mn2+ [cytosol]. manganese transport in via proton symport, periplasmatic, no gene assigned.
- D-Mannitol [extracellular space] <=> D-Mannitol [periplasm]. D-Mannitol diffusion extracellular to periplasm, no gene assigned.
- D-Mannitol [periplasm] + Phosphoenolpyruvate [cytosol] => D-Mannitol 1-phosphate [cytosol] + Pyruvate [cytosol]. mannitol transport via PEP:Pyr PTS, periplasmatic, no gene assigned.
- 3-(n-Morpholino)Propanesulfonic Acid [extracellular space] <=> 3-(n-Morpholino)Propanesulfonic Acid [periplasm]. 3-(n-Morpholino)Propanesulfonic Acid diffusion extracellular to periplasm, no gene assigned.
- ATP [cytosol] + H2O [cytosol] + 3-(n-Morpholino)Propanesulfonic Acid [periplasm] => ADP [cytosol] + H+ [cytosol] + 3-(n-Morpholino)Propanesulfonic Acid [cytosol] + phosphate [cytosol]. MOPS transport via ABC system, periplasmatic, no gene assigned.